A KEGG organism pathway
Organism: Sinorhizobium meliloti RMO17 (Prokaryotes > Bacteria > Alphaproteobacteria > Sinorhizobium)
Projected from a reference pathway through KEGG orthologs, so not all of it need apply to this organism.

Reactions
* Phosphonoacetaldehyde => Phosphonoacetate. Phosphonoacetaldehyde + NAD+ + H2O <=> Phosphonoacetate + NADH + H+ (R04251, EC 1.2.1.-). Catalysed by phosphonoacetaldehyde dehydrogenase: DU99_28540.
* Phosphonoacetate => Acetate. Phosphonoacetate + H2O <=> Acetate + Orthophosphate (R00318, EC 3.11.1.2). Catalysed by phosphonoacetate hydrolase: DU99_28545.
* Methylphosphonate => alpha-D-Ribose 1-methylphosphonate 5-triphosphate. ATP + Methylphosphonate <=> alpha-D-Ribose 1-methylphosphonate 5-triphosphate + Adenine (R10185, EC 2.7.8.37). Catalysed by alpha-D-ribose 1-methylphosphonate 5-triphosphate synthase subunit PhnL: DU99_26255; alpha-D-ribose 1-methylphosphonate 5-triphosphate synthase subunit PhnI: DU99_26270; alpha-D-ribose 1-methylphosphonate 5-triphosphate synthase subunit PhnH: DU99_26275; alpha-D-ribose 1-methylphosphonate 5-triphosphate synthase subunit PhnG: DU99_26280.
* alpha-D-Ribose 1-methylphosphonate 5-triphosphate => alpha-D-Ribose 1-methylphosphonate 5-phosphate. alpha-D-Ribose 1-methylphosphonate 5-triphosphate + H2O <=> alpha-D-Ribose 1-methylphosphonate 5-phosphate + Diphosphate (R10186, EC 3.6.1.63). Catalysed by alpha-D-ribose 1-methylphosphonate 5-triphosphate diphosphatase: DU99_29210.
* alpha-D-Ribose 1-methylphosphonate 5-phosphate => Methane + alpha-D-Ribose 1,2-cyclic phosphate 5-phosphate. alpha-D-Ribose 1-methylphosphonate 5-phosphate + S-Adenosyl-L-methionine + Reduced acceptor <=> alpha-D-Ribose 1,2-cyclic phosphate 5-phosphate + Methane + L-Methionine + 5'-Deoxyadenosine + Acceptor (R10204, EC 4.7.1.1). Catalysed by alpha-D-ribose 1-methylphosphonate 5-phosphate C-P lyase: DU99_26265.
* alpha-D-Ribose 1,2-cyclic phosphate 5-phosphate => D-Ribose 1,5-bisphosphate. alpha-D-Ribose 1,2-cyclic phosphate 5-phosphate + H2O <=> D-Ribose 1,5-bisphosphate (R10205, EC 3.1.4.55). Catalysed by phosphoribosyl 1,2-cyclic phosphate phosphodiesterase: DU99_08395.
* 2-Aminoethylphosphonate => Phosphonoacetaldehyde. 2-Aminoethylphosphonate + Pyruvate <=> Phosphonoacetaldehyde + L-Alanine (R04152, EC 2.6.1.37). Catalysed by 2-aminoethylphosphonate-pyruvate transaminase: DU99_28550.

Name of this pathway: Phosphonate and phosphinate metabolism - Sinorhizobium meliloti RMO17
KEGG pathway smer00440
Class: Metabolism > Metabolism of other amino acids
